PJ (cumbof/muODE): di-trans,poly-cis-undecaprenyl phosphate biosynthesis
Organism: an organism or community that the file does not name
10 reactions and 2 genes.

1. (2E,6E)-farnesyl-diphosphate:isopentenyl-diphosphate cistransferase (adding 8 isopentenyl units) (rxn04308_c0), EC 2.5.1.31
   7 Isopentenyldiphosphate + trans,trans,cis-Geranylgeranyl diphosphate → 7 PPi + 7 H+ + Bactoprenyl diphosphate  (cytosol)
   Genes: CP102285_1_3780

2. Undecaprenyl-diphosphate phosphohydrolase (rxn03901_c0), EC 3.6.1.27
   H2O + Bactoprenyl diphosphate → Phosphate + 2 H+ + Undecaprenylphosphate  (cytosol)
   Genes: CP102285_1_2652

3. Undecaprenyl diphosphate synthase (rxn09345_c0), EC 2.5.1.31
   8 Isopentenyldiphosphate + Farnesyldiphosphate → 8 PPi + 8 H+ + Bactoprenyl diphosphate  (cytosol)
   Genes: CP102285_1_3780

4. trans,trans,cis-geranylgeranyl-diphosphate:isopentenyl-diphosphate (rxn33834_c0), EC 2.5.1.31
   H+ + Isopentenyldiphosphate + trans,trans,cis-Geranylgeranyl diphosphate → PPi + ditrans,dicis-Pentaprenyl diphosphate  (cytosol)
   Genes: CP102285_1_3780

5. ditrans,dicis-pentaprenyl-diphosphate:isopentenyl-diphosphate (rxn33576_c0), EC 2.5.1.31
   Isopentenyldiphosphate + ditrans,dicis-Pentaprenyl diphosphate → PPi + H+ + ditrans,tricis-Hexaprenyl diphosphate  (cytosol)
   Genes: CP102285_1_3780

6. ditrans,tricis-hexaprenyl-diphosphate:isopentenyl-diphosphate (rxn33320_c0), EC 2.5.1.31
   Isopentenyldiphosphate + ditrans,tricis-Hexaprenyl diphosphate → PPi + H+ + ditrans,tetracis-Heptaprenyl diphosphate  (cytosol)
   Genes: CP102285_1_3780

7. ditrans,tetracis-heptaprenyl-diphosphate:isopentenyl-diphosphate (rxn33047_c0), EC 2.5.1.31
   Isopentenyldiphosphate + ditrans,tetracis-Heptaprenyl diphosphate → PPi + H+ + ditrans,pentacis-Octaprenyl diphosphate  (cytosol)
   Genes: CP102285_1_3780

8. ditrans,pentacis-octaprenyl-diphosphate:isopentenyl-diphosphate (rxn32808_c0), EC 2.5.1.31
   Isopentenyldiphosphate + ditrans,pentacis-Octaprenyl diphosphate → PPi + H+ + ditrans,hexacis-Nonaprenyl diphosphate  (cytosol)
   Genes: CP102285_1_3780

9. ditrans,hexacis-nonaprenyl-diphosphate:isopentenyl-diphosphate (rxn32623_c0), EC 2.5.1.31
   Isopentenyldiphosphate + ditrans,hexacis-Nonaprenyl diphosphate → PPi + 3 H+ + all trans Decaprenyl diphosphate  (cytosol)
   Genes: CP102285_1_3780

10. Di-trans-poly-cis-decaprenylcistransferase (rxn33674_c0), EC 2.5.1.31
   Isopentenyldiphosphate + all trans Decaprenyl diphosphate → PPi + H+ + Bactoprenyl diphosphate  (cytosol)
   Genes: CP102285_1_3780